Reactions with no subsystem in Saccharomyces cerevisiae S288C (part 66 of 132)
Subsystem of modelSCE_HSA (edkerk/pcSecYeastSpecies), a genome-scale metabolic model of Saccharomyces cerevisiae S288C. It holds 21267 reactions and 874 genes.

12494. MLCL (2-16:1, 3-16:0, 4-16:1):PC (1-16:0, 2-18:1) acyltransferase, mitochondrial membrane (r_2624_rvs)
   cardiolipin (1-18:1, 2-16:1, 3-16:0, 4-16:1) + 1-acylglycerophosphocholine (16:0) → monolysocardiolipin (2-16:1, 3-16:0, 4-16:1) + phosphatidylcholine (1-16:0, 2-18:1)  (mitochondrial membrane)
   Genes: TAZ1 [YPR140W]

12495. MLCL (2-16:1, 3-16:0, 4-16:1):PC (1-16:1, 2-18:1) acyltransferase, mitochondrial membrane (r_2625_fwd)
   monolysocardiolipin (2-16:1, 3-16:0, 4-16:1) + phosphatidylcholine (1-16:1, 2-18:1) → cardiolipin (1-18:1, 2-16:1, 3-16:0, 4-16:1) + 1-acylglycerophosphocholine (16:1)  (mitochondrial membrane)
   Genes: TAZ1 [YPR140W]

12496. MLCL (2-16:1, 3-16:0, 4-16:1):PC (1-16:1, 2-18:1) acyltransferase, mitochondrial membrane (r_2625_rvs)
   cardiolipin (1-18:1, 2-16:1, 3-16:0, 4-16:1) + 1-acylglycerophosphocholine (16:1) → monolysocardiolipin (2-16:1, 3-16:0, 4-16:1) + phosphatidylcholine (1-16:1, 2-18:1)  (mitochondrial membrane)
   Genes: TAZ1 [YPR140W]

12497. MLCL (2-16:1, 3-16:0, 4-16:1):PC (1-18:0, 2-18:1) acyltransferase, mitochondrial membrane (r_2626_fwd)
   monolysocardiolipin (2-16:1, 3-16:0, 4-16:1) + phosphatidylcholine (1-18:0, 2-18:1) → cardiolipin (1-18:1, 2-16:1, 3-16:0, 4-16:1) + 1-acylglycerophosphocholine (18:0)  (mitochondrial membrane)
   Genes: TAZ1 [YPR140W]

12498. MLCL (2-16:1, 3-16:0, 4-16:1):PC (1-18:0, 2-18:1) acyltransferase, mitochondrial membrane (r_2626_rvs)
   cardiolipin (1-18:1, 2-16:1, 3-16:0, 4-16:1) + 1-acylglycerophosphocholine (18:0) → monolysocardiolipin (2-16:1, 3-16:0, 4-16:1) + phosphatidylcholine (1-18:0, 2-18:1)  (mitochondrial membrane)
   Genes: TAZ1 [YPR140W]

12499. MLCL (2-16:1, 3-18:0, 4-16:1):PC (1-18:0, 2-18:1) acyltransferase, mitochondrial membrane (r_2642_fwd)
   monolysocardiolipin (2-16:1, 3-18:0, 4-16:1) + phosphatidylcholine (1-18:0, 2-18:1) → cardiolipin (1-18:1, 2-16:1, 3-18:0, 4-16:1) + 1-acylglycerophosphocholine (18:0)  (mitochondrial membrane)
   Genes: TAZ1 [YPR140W]

12500. MLCL (2-16:1, 3-18:0, 4-16:1):PC (1-16:1, 2-18:1) acyltransferase, mitochondrial membrane (r_2641_rvs)
   cardiolipin (1-18:1, 2-16:1, 3-18:0, 4-16:1) + 1-acylglycerophosphocholine (16:1) → monolysocardiolipin (2-16:1, 3-18:0, 4-16:1) + phosphatidylcholine (1-16:1, 2-18:1)  (mitochondrial membrane)
   Genes: TAZ1 [YPR140W]

12501. MLCL (2-16:1, 3-18:0, 4-16:1):PC (1-16:1, 2-16:1) acyltransferase, mitochondrial membrane (r_2637_fwd)
   monolysocardiolipin (2-16:1, 3-18:0, 4-16:1) + phosphatidylcholine (1-16:1, 2-16:1) → cardiolipin (1-16:1, 2-16:1, 3-18:0, 4-16:1) + 1-acylglycerophosphocholine (16:1)  (mitochondrial membrane)
   Genes: TAZ1 [YPR140W]

12502. MLCL (2-16:1, 3-18:0, 4-16:1):PC (1-16:0, 2-16:1) acyltransferase, mitochondrial membrane (r_2636_rvs)
   cardiolipin (1-16:1, 2-16:1, 3-18:0, 4-16:1) + 1-acylglycerophosphocholine (16:0) → monolysocardiolipin (2-16:1, 3-18:0, 4-16:1) + phosphatidylcholine (1-16:0, 2-16:1)  (mitochondrial membrane)
   Genes: TAZ1 [YPR140W]

12503. MLCL (2-16:1, 3-18:0, 4-16:1):PC (1-18:0, 2-16:1) acyltransferase, mitochondrial membrane (r_2638_fwd)
   monolysocardiolipin (2-16:1, 3-18:0, 4-16:1) + phosphatidylcholine (1-18:0, 2-16:1) → cardiolipin (1-16:1, 2-16:1, 3-18:0, 4-16:1) + 1-acylglycerophosphocholine (18:0)  (mitochondrial membrane)
   Genes: TAZ1 [YPR140W]

12504. MLCL (2-16:1, 3-18:0, 4-16:1):PC (1-16:1, 2-16:1) acyltransferase, mitochondrial membrane (r_2637_rvs)
   cardiolipin (1-16:1, 2-16:1, 3-18:0, 4-16:1) + 1-acylglycerophosphocholine (16:1) → monolysocardiolipin (2-16:1, 3-18:0, 4-16:1) + phosphatidylcholine (1-16:1, 2-16:1)  (mitochondrial membrane)
   Genes: TAZ1 [YPR140W]

12505. MLCL (2-16:1, 3-18:0, 4-16:1):PC (1-18:1, 2-16:1) acyltransferase, mitochondrial membrane (r_2639_fwd)
   monolysocardiolipin (2-16:1, 3-18:0, 4-16:1) + phosphatidylcholine (1-18:1, 2-16:1) → cardiolipin (1-16:1, 2-16:1, 3-18:0, 4-16:1) + 1-acylglycerophosphocholine (18:1)  (mitochondrial membrane)
   Genes: TAZ1 [YPR140W]

12506. MLCL (2-16:1, 3-18:0, 4-16:1):PC (1-18:0, 2-16:1) acyltransferase, mitochondrial membrane (r_2638_rvs)
   cardiolipin (1-16:1, 2-16:1, 3-18:0, 4-16:1) + 1-acylglycerophosphocholine (18:0) → monolysocardiolipin (2-16:1, 3-18:0, 4-16:1) + phosphatidylcholine (1-18:0, 2-16:1)  (mitochondrial membrane)
   Genes: TAZ1 [YPR140W]

12507. MLCL (2-16:1, 3-18:0, 4-16:1):PC (1-16:0, 2-18:1) acyltransferase, mitochondrial membrane (r_2640_fwd)
   monolysocardiolipin (2-16:1, 3-18:0, 4-16:1) + phosphatidylcholine (1-16:0, 2-18:1) → cardiolipin (1-18:1, 2-16:1, 3-18:0, 4-16:1) + 1-acylglycerophosphocholine (16:0)  (mitochondrial membrane)
   Genes: TAZ1 [YPR140W]

12508. MLCL (2-16:1, 3-18:0, 4-16:1):PC (1-18:0, 2-18:1) acyltransferase, mitochondrial membrane (r_2642_rvs)
   cardiolipin (1-18:1, 2-16:1, 3-18:0, 4-16:1) + 1-acylglycerophosphocholine (18:0) → monolysocardiolipin (2-16:1, 3-18:0, 4-16:1) + phosphatidylcholine (1-18:0, 2-18:1)  (mitochondrial membrane)
   Genes: TAZ1 [YPR140W]

12509. MLCL (2-16:1, 3-18:0, 4-16:1):PC (1-16:1, 2-18:1) acyltransferase, mitochondrial membrane (r_2641_fwd)
   monolysocardiolipin (2-16:1, 3-18:0, 4-16:1) + phosphatidylcholine (1-16:1, 2-18:1) → cardiolipin (1-18:1, 2-16:1, 3-18:0, 4-16:1) + 1-acylglycerophosphocholine (16:1)  (mitochondrial membrane)
   Genes: TAZ1 [YPR140W]

12510. MLCL (2-16:1, 3-18:0, 4-16:1):PC (1-18:1, 2-18:1) acyltransferase, mitochondrial membrane (r_2643_rvs)
   cardiolipin (1-18:1, 2-16:1, 3-18:0, 4-16:1) + 1-acylglycerophosphocholine (18:1) → monolysocardiolipin (2-16:1, 3-18:0, 4-16:1) + phosphatidylcholine (1-18:1, 2-18:1)  (mitochondrial membrane)
   Genes: TAZ1 [YPR140W]

12511. MLCL (2-18:1, 3-16:0, 4-16:1):PC (1-18:1, 2-18:1) acyltransferase, mitochondrial membrane (r_2675_fwd)
   monolysocardiolipin (2-18:1, 3-16:0, 4-16:1) + phosphatidylcholine (1-18:1, 2-18:1) → 1-acylglycerophosphocholine (18:1) + cardiolipin (1-18:1, 2-18:1, 3-16:0, 4-16:1)  (mitochondrial membrane)
   Genes: TAZ1 [YPR140W]

12512. MLCL (2-16:1, 3-18:0, 4-16:1):PC (1-18:1, 2-16:1) acyltransferase, mitochondrial membrane (r_2639_rvs)
   cardiolipin (1-16:1, 2-16:1, 3-18:0, 4-16:1) + 1-acylglycerophosphocholine (18:1) → monolysocardiolipin (2-16:1, 3-18:0, 4-16:1) + phosphatidylcholine (1-18:1, 2-16:1)  (mitochondrial membrane)
   Genes: TAZ1 [YPR140W]

12513. MLCL (2-16:1, 3-16:0, 4-18:1):PC (1-18:1, 2-16:1) acyltransferase, mitochondrial membrane (r_2655_fwd)
   monolysocardiolipin (2-16:1, 3-16:0, 4-18:1) + phosphatidylcholine (1-18:1, 2-16:1) → cardiolipin (1-16:1, 2-16:1, 3-16:0, 4-18:1) + 1-acylglycerophosphocholine (18:1)  (mitochondrial membrane)
   Genes: TAZ1 [YPR140W]

12514. CL (1-16:1, 2-16:1, 3-16:0, 4-18:1) phospholipase (3-position), mitochondrial membrane (r_2607)
   H2O + cardiolipin (1-16:1, 2-16:1, 3-16:0, 4-18:1) → H+ + palmitate + monolysocardiolipin (1-16:1, 2-16:1, 4-18:1)  (mitochondrial membrane)
   Genes: CLD1 [YGR110W]

12515. MLCL (1-16:1, 2-16:1, 4-18:1):PC (1-16:0, 2-16:1) acyltransferase, mitochondrial membrane (r_2740_fwd)
   monolysocardiolipin (1-16:1, 2-16:1, 4-18:1) + phosphatidylcholine (1-16:0, 2-16:1) → cardiolipin (1-16:1, 2-16:1, 3-16:1, 4-18:1) + 1-acylglycerophosphocholine (16:0)  (mitochondrial membrane)
   Genes: TAZ1 [YPR140W]

12516. MLCL (1-16:1, 2-16:1, 4-18:1):PC (1-16:0, 2-16:1) acyltransferase, mitochondrial membrane (r_2740_rvs)
   cardiolipin (1-16:1, 2-16:1, 3-16:1, 4-18:1) + 1-acylglycerophosphocholine (16:0) → monolysocardiolipin (1-16:1, 2-16:1, 4-18:1) + phosphatidylcholine (1-16:0, 2-16:1)  (mitochondrial membrane)
   Genes: TAZ1 [YPR140W]

12517. MLCL (1-16:1, 2-16:1, 4-18:1):PC (1-16:1, 2-16:1) acyltransferase, mitochondrial membrane (r_2741_fwd)
   monolysocardiolipin (1-16:1, 2-16:1, 4-18:1) + phosphatidylcholine (1-16:1, 2-16:1) → cardiolipin (1-16:1, 2-16:1, 3-16:1, 4-18:1) + 1-acylglycerophosphocholine (16:1)  (mitochondrial membrane)
   Genes: TAZ1 [YPR140W]

12518. MLCL (1-16:1, 2-16:1, 4-18:1):PC (1-16:1, 2-16:1) acyltransferase, mitochondrial membrane (r_2741_rvs)
   cardiolipin (1-16:1, 2-16:1, 3-16:1, 4-18:1) + 1-acylglycerophosphocholine (16:1) → monolysocardiolipin (1-16:1, 2-16:1, 4-18:1) + phosphatidylcholine (1-16:1, 2-16:1)  (mitochondrial membrane)
   Genes: TAZ1 [YPR140W]

12519. MLCL (1-16:1, 2-16:1, 4-18:1):PC (1-18:0, 2-16:1) acyltransferase, mitochondrial membrane (r_2742_fwd)
   monolysocardiolipin (1-16:1, 2-16:1, 4-18:1) + phosphatidylcholine (1-18:0, 2-16:1) → cardiolipin (1-16:1, 2-16:1, 3-16:1, 4-18:1) + 1-acylglycerophosphocholine (18:0)  (mitochondrial membrane)
   Genes: TAZ1 [YPR140W]

12520. MLCL (1-16:1, 2-16:1, 4-18:1):PC (1-18:0, 2-16:1) acyltransferase, mitochondrial membrane (r_2742_rvs)
   cardiolipin (1-16:1, 2-16:1, 3-16:1, 4-18:1) + 1-acylglycerophosphocholine (18:0) → monolysocardiolipin (1-16:1, 2-16:1, 4-18:1) + phosphatidylcholine (1-18:0, 2-16:1)  (mitochondrial membrane)
   Genes: TAZ1 [YPR140W]

12521. MLCL (1-16:1, 2-16:1, 4-18:1):PC (1-18:1, 2-16:1) acyltransferase, mitochondrial membrane (r_2743_fwd)
   monolysocardiolipin (1-16:1, 2-16:1, 4-18:1) + phosphatidylcholine (1-18:1, 2-16:1) → cardiolipin (1-16:1, 2-16:1, 3-16:1, 4-18:1) + 1-acylglycerophosphocholine (18:1)  (mitochondrial membrane)
   Genes: TAZ1 [YPR140W]

12522. MLCL (1-16:1, 2-16:1, 4-18:1):PC (1-18:1, 2-16:1) acyltransferase, mitochondrial membrane (r_2743_rvs)
   cardiolipin (1-16:1, 2-16:1, 3-16:1, 4-18:1) + 1-acylglycerophosphocholine (18:1) → monolysocardiolipin (1-16:1, 2-16:1, 4-18:1) + phosphatidylcholine (1-18:1, 2-16:1)  (mitochondrial membrane)
   Genes: TAZ1 [YPR140W]

12523. MLCL (1-16:1, 2-16:1, 4-18:1):PC (1-16:0, 2-18:1) acyltransferase, mitochondrial membrane (r_2744_fwd)
   monolysocardiolipin (1-16:1, 2-16:1, 4-18:1) + phosphatidylcholine (1-16:0, 2-18:1) → 1-acylglycerophosphocholine (16:0) + cardiolipin (1-16:1, 2-16:1, 3-18:1, 4-18:1)  (mitochondrial membrane)
   Genes: TAZ1 [YPR140W]

12524. MLCL (2-16:1, 3-16:0, 4-18:1):PC (1-16:0, 2-16:1) acyltransferase, mitochondrial membrane (r_2652_rvs)
   cardiolipin (1-16:1, 2-16:1, 3-16:0, 4-18:1) + 1-acylglycerophosphocholine (16:0) → monolysocardiolipin (2-16:1, 3-16:0, 4-18:1) + phosphatidylcholine (1-16:0, 2-16:1)  (mitochondrial membrane)
   Genes: TAZ1 [YPR140W]

12525. MLCL (2-16:1, 3-16:0, 4-18:1):PC (1-16:0, 2-16:1) acyltransferase, mitochondrial membrane (r_2652_fwd)
   monolysocardiolipin (2-16:1, 3-16:0, 4-18:1) + phosphatidylcholine (1-16:0, 2-16:1) → cardiolipin (1-16:1, 2-16:1, 3-16:0, 4-18:1) + 1-acylglycerophosphocholine (16:0)  (mitochondrial membrane)
   Genes: TAZ1 [YPR140W]

12526. MLCL (2-16:1, 3-16:0, 4-18:1):PC (1-16:1, 2-16:1) acyltransferase, mitochondrial membrane (r_2653_rvs)
   cardiolipin (1-16:1, 2-16:1, 3-16:0, 4-18:1) + 1-acylglycerophosphocholine (16:1) → monolysocardiolipin (2-16:1, 3-16:0, 4-18:1) + phosphatidylcholine (1-16:1, 2-16:1)  (mitochondrial membrane)
   Genes: TAZ1 [YPR140W]

12527. MLCL (2-16:1, 3-16:0, 4-18:1):PC (1-16:1, 2-16:1) acyltransferase, mitochondrial membrane (r_2653_fwd)
   monolysocardiolipin (2-16:1, 3-16:0, 4-18:1) + phosphatidylcholine (1-16:1, 2-16:1) → cardiolipin (1-16:1, 2-16:1, 3-16:0, 4-18:1) + 1-acylglycerophosphocholine (16:1)  (mitochondrial membrane)
   Genes: TAZ1 [YPR140W]

12528. MLCL (2-16:1, 3-16:0, 4-18:1):PC (1-18:0, 2-16:1) acyltransferase, mitochondrial membrane (r_2654_rvs)
   cardiolipin (1-16:1, 2-16:1, 3-16:0, 4-18:1) + 1-acylglycerophosphocholine (18:0) → monolysocardiolipin (2-16:1, 3-16:0, 4-18:1) + phosphatidylcholine (1-18:0, 2-16:1)  (mitochondrial membrane)
   Genes: TAZ1 [YPR140W]

12529. MLCL (2-16:1, 3-16:0, 4-18:1):PC (1-18:0, 2-16:1) acyltransferase, mitochondrial membrane (r_2654_fwd)
   monolysocardiolipin (2-16:1, 3-16:0, 4-18:1) + phosphatidylcholine (1-18:0, 2-16:1) → cardiolipin (1-16:1, 2-16:1, 3-16:0, 4-18:1) + 1-acylglycerophosphocholine (18:0)  (mitochondrial membrane)
   Genes: TAZ1 [YPR140W]

12530. MLCL (2-16:1, 3-16:0, 4-18:1):PC (1-18:1, 2-16:1) acyltransferase, mitochondrial membrane (r_2655_rvs)
   cardiolipin (1-16:1, 2-16:1, 3-16:0, 4-18:1) + 1-acylglycerophosphocholine (18:1) → monolysocardiolipin (2-16:1, 3-16:0, 4-18:1) + phosphatidylcholine (1-18:1, 2-16:1)  (mitochondrial membrane)
   Genes: TAZ1 [YPR140W]

12531. MLCL (2-16:1, 3-16:0, 4-18:1):PC (1-16:0, 2-18:1) acyltransferase, mitochondrial membrane (r_2656_fwd)
   monolysocardiolipin (2-16:1, 3-16:0, 4-18:1) + phosphatidylcholine (1-16:0, 2-18:1) → cardiolipin (1-18:1, 2-16:1, 3-16:0, 4-18:1) + 1-acylglycerophosphocholine (16:0)  (mitochondrial membrane)
   Genes: TAZ1 [YPR140W]

12532. MLCL (2-16:1, 3-16:0, 4-18:1):PC (1-16:0, 2-18:1) acyltransferase, mitochondrial membrane (r_2656_rvs)
   cardiolipin (1-18:1, 2-16:1, 3-16:0, 4-18:1) + 1-acylglycerophosphocholine (16:0) → monolysocardiolipin (2-16:1, 3-16:0, 4-18:1) + phosphatidylcholine (1-16:0, 2-18:1)  (mitochondrial membrane)
   Genes: TAZ1 [YPR140W]

12533. MLCL (2-16:1, 3-16:0, 4-18:1):PC (1-16:1, 2-18:1) acyltransferase, mitochondrial membrane (r_2657_fwd)
   monolysocardiolipin (2-16:1, 3-16:0, 4-18:1) + phosphatidylcholine (1-16:1, 2-18:1) → cardiolipin (1-18:1, 2-16:1, 3-16:0, 4-18:1) + 1-acylglycerophosphocholine (16:1)  (mitochondrial membrane)
   Genes: TAZ1 [YPR140W]

12534. MLCL (2-16:1, 3-16:0, 4-18:1):PC (1-16:1, 2-18:1) acyltransferase, mitochondrial membrane (r_2657_rvs)
   cardiolipin (1-18:1, 2-16:1, 3-16:0, 4-18:1) + 1-acylglycerophosphocholine (16:1) → monolysocardiolipin (2-16:1, 3-16:0, 4-18:1) + phosphatidylcholine (1-16:1, 2-18:1)  (mitochondrial membrane)
   Genes: TAZ1 [YPR140W]

12535. MLCL (2-16:1, 3-16:0, 4-18:1):PC (1-18:0, 2-18:1) acyltransferase, mitochondrial membrane (r_2658_fwd)
   monolysocardiolipin (2-16:1, 3-16:0, 4-18:1) + phosphatidylcholine (1-18:0, 2-18:1) → cardiolipin (1-18:1, 2-16:1, 3-16:0, 4-18:1) + 1-acylglycerophosphocholine (18:0)  (mitochondrial membrane)
   Genes: TAZ1 [YPR140W]

12536. MLCL (2-16:1, 3-16:0, 4-18:1):PC (1-18:0, 2-18:1) acyltransferase, mitochondrial membrane (r_2658_rvs)
   cardiolipin (1-18:1, 2-16:1, 3-16:0, 4-18:1) + 1-acylglycerophosphocholine (18:0) → monolysocardiolipin (2-16:1, 3-16:0, 4-18:1) + phosphatidylcholine (1-18:0, 2-18:1)  (mitochondrial membrane)
   Genes: TAZ1 [YPR140W]

12537. MLCL (2-18:1, 3-16:0, 4-16:1):PC (1-18:0, 2-18:1) acyltransferase, mitochondrial membrane (r_2674_fwd)
   monolysocardiolipin (2-18:1, 3-16:0, 4-16:1) + phosphatidylcholine (1-18:0, 2-18:1) → 1-acylglycerophosphocholine (18:0) + cardiolipin (1-18:1, 2-18:1, 3-16:0, 4-16:1)  (mitochondrial membrane)
   Genes: TAZ1 [YPR140W]

12538. MLCL (2-18:1, 3-16:0, 4-16:1):PC (1-18:0, 2-16:1) acyltransferase, mitochondrial membrane (r_2670_rvs)
   cardiolipin (1-16:1, 2-18:1, 3-16:0, 4-16:1) + 1-acylglycerophosphocholine (18:0) → monolysocardiolipin (2-18:1, 3-16:0, 4-16:1) + phosphatidylcholine (1-18:0, 2-16:1)  (mitochondrial membrane)
   Genes: TAZ1 [YPR140W]

12539. MLCL (2-18:1, 3-16:0, 4-16:1):PC (1-16:0, 2-16:1) acyltransferase, mitochondrial membrane (r_2668_fwd)
   monolysocardiolipin (2-18:1, 3-16:0, 4-16:1) + phosphatidylcholine (1-16:0, 2-16:1) → cardiolipin (1-16:1, 2-18:1, 3-16:0, 4-16:1) + 1-acylglycerophosphocholine (16:0)  (mitochondrial membrane)
   Genes: TAZ1 [YPR140W]

12540. CL (1-16:1, 2-18:1, 3-16:0, 4-16:1) phospholipase (3-position), mitochondrial membrane (r_2617)
   H2O + cardiolipin (1-16:1, 2-18:1, 3-16:0, 4-16:1) → H+ + palmitate + monolysocardiolipin (1-16:1, 2-18:1, 4-16:1)  (mitochondrial membrane)
   Genes: CLD1 [YGR110W]

12541. MLCL (1-16:1, 2-18:1, 4-16:1):PC (1-16:0, 2-16:1) acyltransferase, mitochondrial membrane (r_2796_fwd)
   monolysocardiolipin (1-16:1, 2-18:1, 4-16:1) + phosphatidylcholine (1-16:0, 2-16:1) → cardiolipin (1-16:1, 2-18:1, 3-16:1, 4-16:1) + 1-acylglycerophosphocholine (16:0)  (mitochondrial membrane)
   Genes: TAZ1 [YPR140W]

12542. MLCL (2-18:1, 3-16:1, 4-16:1):PC (1-16:0, 2-16:1) acyltransferase, mitochondrial membrane (r_2676_rvs)
   cardiolipin (1-16:1, 2-18:1, 3-16:1, 4-16:1) + 1-acylglycerophosphocholine (16:0) → monolysocardiolipin (2-18:1, 3-16:1, 4-16:1) + phosphatidylcholine (1-16:0, 2-16:1)  (mitochondrial membrane)
   Genes: TAZ1 [YPR140W]

12543. MLCL (2-18:1, 3-16:1, 4-16:1):PC (1-16:0, 2-16:1) acyltransferase, mitochondrial membrane (r_2676_fwd)
   monolysocardiolipin (2-18:1, 3-16:1, 4-16:1) + phosphatidylcholine (1-16:0, 2-16:1) → cardiolipin (1-16:1, 2-18:1, 3-16:1, 4-16:1) + 1-acylglycerophosphocholine (16:0)  (mitochondrial membrane)
   Genes: TAZ1 [YPR140W]

12544. MLCL (2-18:1, 3-16:1, 4-16:1):PC (1-16:1, 2-16:1) acyltransferase, mitochondrial membrane (r_2677_rvs)
   cardiolipin (1-16:1, 2-18:1, 3-16:1, 4-16:1) + 1-acylglycerophosphocholine (16:1) → monolysocardiolipin (2-18:1, 3-16:1, 4-16:1) + phosphatidylcholine (1-16:1, 2-16:1)  (mitochondrial membrane)
   Genes: TAZ1 [YPR140W]

12545. MLCL (2-18:1, 3-16:1, 4-16:1):PC (1-16:1, 2-16:1) acyltransferase, mitochondrial membrane (r_2677_fwd)
   monolysocardiolipin (2-18:1, 3-16:1, 4-16:1) + phosphatidylcholine (1-16:1, 2-16:1) → cardiolipin (1-16:1, 2-18:1, 3-16:1, 4-16:1) + 1-acylglycerophosphocholine (16:1)  (mitochondrial membrane)
   Genes: TAZ1 [YPR140W]

12546. MLCL (2-18:1, 3-16:1, 4-16:1):PC (1-18:0, 2-16:1) acyltransferase, mitochondrial membrane (r_2678_rvs)
   cardiolipin (1-16:1, 2-18:1, 3-16:1, 4-16:1) + 1-acylglycerophosphocholine (18:0) → monolysocardiolipin (2-18:1, 3-16:1, 4-16:1) + phosphatidylcholine (1-18:0, 2-16:1)  (mitochondrial membrane)
   Genes: TAZ1 [YPR140W]

12547. MLCL (2-18:1, 3-16:1, 4-16:1):PC (1-18:0, 2-16:1) acyltransferase, mitochondrial membrane (r_2678_fwd)
   monolysocardiolipin (2-18:1, 3-16:1, 4-16:1) + phosphatidylcholine (1-18:0, 2-16:1) → cardiolipin (1-16:1, 2-18:1, 3-16:1, 4-16:1) + 1-acylglycerophosphocholine (18:0)  (mitochondrial membrane)
   Genes: TAZ1 [YPR140W]

12548. MLCL (2-18:1, 3-16:1, 4-16:1):PC (1-18:1, 2-16:1) acyltransferase, mitochondrial membrane (r_2679_rvs)
   cardiolipin (1-16:1, 2-18:1, 3-16:1, 4-16:1) + 1-acylglycerophosphocholine (18:1) → monolysocardiolipin (2-18:1, 3-16:1, 4-16:1) + phosphatidylcholine (1-18:1, 2-16:1)  (mitochondrial membrane)
   Genes: TAZ1 [YPR140W]

12549. MLCL (2-18:1, 3-16:1, 4-16:1):PC (1-18:1, 2-16:1) acyltransferase, mitochondrial membrane (r_2679_fwd)
   monolysocardiolipin (2-18:1, 3-16:1, 4-16:1) + phosphatidylcholine (1-18:1, 2-16:1) → cardiolipin (1-16:1, 2-18:1, 3-16:1, 4-16:1) + 1-acylglycerophosphocholine (18:1)  (mitochondrial membrane)
   Genes: TAZ1 [YPR140W]

12550. MLCL (1-16:1, 2-18:1, 4-16:1):PC (1-16:0, 2-16:1) acyltransferase, mitochondrial membrane (r_2796_rvs)
   cardiolipin (1-16:1, 2-18:1, 3-16:1, 4-16:1) + 1-acylglycerophosphocholine (16:0) → monolysocardiolipin (1-16:1, 2-18:1, 4-16:1) + phosphatidylcholine (1-16:0, 2-16:1)  (mitochondrial membrane)
   Genes: TAZ1 [YPR140W]

12551. MLCL (1-16:1, 2-18:1, 4-16:1):PC (1-16:1, 2-16:1) acyltransferase, mitochondrial membrane (r_2797_fwd)
   monolysocardiolipin (1-16:1, 2-18:1, 4-16:1) + phosphatidylcholine (1-16:1, 2-16:1) → cardiolipin (1-16:1, 2-18:1, 3-16:1, 4-16:1) + 1-acylglycerophosphocholine (16:1)  (mitochondrial membrane)
   Genes: TAZ1 [YPR140W]

12552. MLCL (1-16:1, 2-18:1, 4-16:1):PC (1-16:1, 2-16:1) acyltransferase, mitochondrial membrane (r_2797_rvs)
   cardiolipin (1-16:1, 2-18:1, 3-16:1, 4-16:1) + 1-acylglycerophosphocholine (16:1) → monolysocardiolipin (1-16:1, 2-18:1, 4-16:1) + phosphatidylcholine (1-16:1, 2-16:1)  (mitochondrial membrane)
   Genes: TAZ1 [YPR140W]

12553. MLCL (1-16:1, 2-18:1, 4-16:1):PC (1-18:0, 2-16:1) acyltransferase, mitochondrial membrane (r_2798_fwd)
   monolysocardiolipin (1-16:1, 2-18:1, 4-16:1) + phosphatidylcholine (1-18:0, 2-16:1) → cardiolipin (1-16:1, 2-18:1, 3-16:1, 4-16:1) + 1-acylglycerophosphocholine (18:0)  (mitochondrial membrane)
   Genes: TAZ1 [YPR140W]

12554. MLCL (1-16:1, 2-18:1, 4-16:1):PC (1-18:0, 2-16:1) acyltransferase, mitochondrial membrane (r_2798_rvs)
   cardiolipin (1-16:1, 2-18:1, 3-16:1, 4-16:1) + 1-acylglycerophosphocholine (18:0) → monolysocardiolipin (1-16:1, 2-18:1, 4-16:1) + phosphatidylcholine (1-18:0, 2-16:1)  (mitochondrial membrane)
   Genes: TAZ1 [YPR140W]

12555. MLCL (1-16:1, 2-18:1, 4-16:1):PC (1-18:1, 2-16:1) acyltransferase, mitochondrial membrane (r_2799_fwd)
   monolysocardiolipin (1-16:1, 2-18:1, 4-16:1) + phosphatidylcholine (1-18:1, 2-16:1) → cardiolipin (1-16:1, 2-18:1, 3-16:1, 4-16:1) + 1-acylglycerophosphocholine (18:1)  (mitochondrial membrane)
   Genes: TAZ1 [YPR140W]

12556. MLCL (1-16:1, 2-18:1, 4-16:1):PC (1-18:1, 2-16:1) acyltransferase, mitochondrial membrane (r_2799_rvs)
   cardiolipin (1-16:1, 2-18:1, 3-16:1, 4-16:1) + 1-acylglycerophosphocholine (18:1) → monolysocardiolipin (1-16:1, 2-18:1, 4-16:1) + phosphatidylcholine (1-18:1, 2-16:1)  (mitochondrial membrane)
   Genes: TAZ1 [YPR140W]

12557. MLCL (1-16:1, 2-18:1, 4-16:1):PC (1-16:0, 2-18:1) acyltransferase, mitochondrial membrane (r_2800_fwd)
   monolysocardiolipin (1-16:1, 2-18:1, 4-16:1) + phosphatidylcholine (1-16:0, 2-18:1) → cardiolipin (1-16:1, 2-18:1, 3-18:1, 4-16:1) + 1-acylglycerophosphocholine (16:0)  (mitochondrial membrane)
   Genes: TAZ1 [YPR140W]

12558. MLCL (2-18:1, 3-18:1, 4-16:1):PC (1-16:0, 2-16:1) acyltransferase, mitochondrial membrane (r_2692_rvs)
   cardiolipin (1-16:1, 2-18:1, 3-18:1, 4-16:1) + 1-acylglycerophosphocholine (16:0) → monolysocardiolipin (2-18:1, 3-18:1, 4-16:1) + phosphatidylcholine (1-16:0, 2-16:1)  (mitochondrial membrane)
   Genes: TAZ1 [YPR140W]

12559. MLCL (2-18:1, 3-18:1, 4-16:1):PC (1-16:0, 2-16:1) acyltransferase, mitochondrial membrane (r_2692_fwd)
   monolysocardiolipin (2-18:1, 3-18:1, 4-16:1) + phosphatidylcholine (1-16:0, 2-16:1) → cardiolipin (1-16:1, 2-18:1, 3-18:1, 4-16:1) + 1-acylglycerophosphocholine (16:0)  (mitochondrial membrane)
   Genes: TAZ1 [YPR140W]

12560. MLCL (2-18:1, 3-18:1, 4-16:1):PC (1-16:1, 2-16:1) acyltransferase, mitochondrial membrane (r_2693_rvs)
   cardiolipin (1-16:1, 2-18:1, 3-18:1, 4-16:1) + 1-acylglycerophosphocholine (16:1) → monolysocardiolipin (2-18:1, 3-18:1, 4-16:1) + phosphatidylcholine (1-16:1, 2-16:1)  (mitochondrial membrane)
   Genes: TAZ1 [YPR140W]

12561. MLCL (2-18:1, 3-18:1, 4-16:1):PC (1-16:1, 2-16:1) acyltransferase, mitochondrial membrane (r_2693_fwd)
   monolysocardiolipin (2-18:1, 3-18:1, 4-16:1) + phosphatidylcholine (1-16:1, 2-16:1) → cardiolipin (1-16:1, 2-18:1, 3-18:1, 4-16:1) + 1-acylglycerophosphocholine (16:1)  (mitochondrial membrane)
   Genes: TAZ1 [YPR140W]

12562. MLCL (2-18:1, 3-18:1, 4-16:1):PC (1-18:0, 2-16:1) acyltransferase, mitochondrial membrane (r_2694_rvs)
   cardiolipin (1-16:1, 2-18:1, 3-18:1, 4-16:1) + 1-acylglycerophosphocholine (18:0) → monolysocardiolipin (2-18:1, 3-18:1, 4-16:1) + phosphatidylcholine (1-18:0, 2-16:1)  (mitochondrial membrane)
   Genes: TAZ1 [YPR140W]

12563. MLCL (2-18:1, 3-18:1, 4-16:1):PC (1-18:0, 2-16:1) acyltransferase, mitochondrial membrane (r_2694_fwd)
   monolysocardiolipin (2-18:1, 3-18:1, 4-16:1) + phosphatidylcholine (1-18:0, 2-16:1) → cardiolipin (1-16:1, 2-18:1, 3-18:1, 4-16:1) + 1-acylglycerophosphocholine (18:0)  (mitochondrial membrane)
   Genes: TAZ1 [YPR140W]

12564. MLCL (2-18:1, 3-18:1, 4-16:1):PC (1-18:1, 2-16:1) acyltransferase, mitochondrial membrane (r_2695_rvs)
   cardiolipin (1-16:1, 2-18:1, 3-18:1, 4-16:1) + 1-acylglycerophosphocholine (18:1) → monolysocardiolipin (2-18:1, 3-18:1, 4-16:1) + phosphatidylcholine (1-18:1, 2-16:1)  (mitochondrial membrane)
   Genes: TAZ1 [YPR140W]

12565. MLCL (2-18:1, 3-18:1, 4-16:1):PC (1-18:1, 2-16:1) acyltransferase, mitochondrial membrane (r_2695_fwd)
   monolysocardiolipin (2-18:1, 3-18:1, 4-16:1) + phosphatidylcholine (1-18:1, 2-16:1) → cardiolipin (1-16:1, 2-18:1, 3-18:1, 4-16:1) + 1-acylglycerophosphocholine (18:1)  (mitochondrial membrane)
   Genes: TAZ1 [YPR140W]

12566. MLCL (1-16:1, 2-18:1, 4-16:1):PC (1-16:0, 2-18:1) acyltransferase, mitochondrial membrane (r_2800_rvs)
   cardiolipin (1-16:1, 2-18:1, 3-18:1, 4-16:1) + 1-acylglycerophosphocholine (16:0) → monolysocardiolipin (1-16:1, 2-18:1, 4-16:1) + phosphatidylcholine (1-16:0, 2-18:1)  (mitochondrial membrane)
   Genes: TAZ1 [YPR140W]

12567. MLCL (1-16:1, 2-18:1, 4-16:1):PC (1-16:1, 2-18:1) acyltransferase, mitochondrial membrane (r_2801_fwd)
   monolysocardiolipin (1-16:1, 2-18:1, 4-16:1) + phosphatidylcholine (1-16:1, 2-18:1) → cardiolipin (1-16:1, 2-18:1, 3-18:1, 4-16:1) + 1-acylglycerophosphocholine (16:1)  (mitochondrial membrane)
   Genes: TAZ1 [YPR140W]

12568. MLCL (1-16:1, 2-18:1, 4-16:1):PC (1-16:1, 2-18:1) acyltransferase, mitochondrial membrane (r_2801_rvs)
   cardiolipin (1-16:1, 2-18:1, 3-18:1, 4-16:1) + 1-acylglycerophosphocholine (16:1) → monolysocardiolipin (1-16:1, 2-18:1, 4-16:1) + phosphatidylcholine (1-16:1, 2-18:1)  (mitochondrial membrane)
   Genes: TAZ1 [YPR140W]

12569. MLCL (1-16:1, 2-18:1, 4-16:1):PC (1-18:0, 2-18:1) acyltransferase, mitochondrial membrane (r_2802_fwd)
   monolysocardiolipin (1-16:1, 2-18:1, 4-16:1) + phosphatidylcholine (1-18:0, 2-18:1) → cardiolipin (1-16:1, 2-18:1, 3-18:1, 4-16:1) + 1-acylglycerophosphocholine (18:0)  (mitochondrial membrane)
   Genes: TAZ1 [YPR140W]

12570. MLCL (1-16:1, 2-18:1, 4-16:1):PC (1-18:0, 2-18:1) acyltransferase, mitochondrial membrane (r_2802_rvs)
   cardiolipin (1-16:1, 2-18:1, 3-18:1, 4-16:1) + 1-acylglycerophosphocholine (18:0) → monolysocardiolipin (1-16:1, 2-18:1, 4-16:1) + phosphatidylcholine (1-18:0, 2-18:1)  (mitochondrial membrane)
   Genes: TAZ1 [YPR140W]

12571. MLCL (1-16:1, 2-18:1, 4-16:1):PC (1-18:1, 2-18:1) acyltransferase, mitochondrial membrane (r_2803_fwd)
   monolysocardiolipin (1-16:1, 2-18:1, 4-16:1) + phosphatidylcholine (1-18:1, 2-18:1) → cardiolipin (1-16:1, 2-18:1, 3-18:1, 4-16:1) + 1-acylglycerophosphocholine (18:1)  (mitochondrial membrane)
   Genes: TAZ1 [YPR140W]

12572. MLCL (1-16:1, 2-18:1, 4-16:1):PC (1-18:1, 2-18:1) acyltransferase, mitochondrial membrane (r_2803_rvs)
   cardiolipin (1-16:1, 2-18:1, 3-18:1, 4-16:1) + 1-acylglycerophosphocholine (18:1) → monolysocardiolipin (1-16:1, 2-18:1, 4-16:1) + phosphatidylcholine (1-18:1, 2-18:1)  (mitochondrial membrane)
   Genes: TAZ1 [YPR140W]

12573. MLCL (2-18:1, 3-16:1, 4-16:1):PC (1-18:1, 2-18:1) acyltransferase, mitochondrial membrane (r_2683_fwd)
   monolysocardiolipin (2-18:1, 3-16:1, 4-16:1) + phosphatidylcholine (1-18:1, 2-18:1) → 1-acylglycerophosphocholine (18:1) + cardiolipin (1-18:1, 2-18:1, 3-16:1, 4-16:1)  (mitochondrial membrane)
   Genes: TAZ1 [YPR140W]

12574. MLCL (2-16:1, 3-16:0, 4-18:1):PC (1-18:1, 2-18:1) acyltransferase, mitochondrial membrane (r_2659_rvs)
   cardiolipin (1-18:1, 2-16:1, 3-16:0, 4-18:1) + 1-acylglycerophosphocholine (18:1) → monolysocardiolipin (2-16:1, 3-16:0, 4-18:1) + phosphatidylcholine (1-18:1, 2-18:1)  (mitochondrial membrane)
   Genes: TAZ1 [YPR140W]

12575. MLCL (2-18:1, 3-18:0, 4-16:1):PC (1-18:1, 2-18:1) acyltransferase, mitochondrial membrane (r_2691_fwd)
   monolysocardiolipin (2-18:1, 3-18:0, 4-16:1) + phosphatidylcholine (1-18:1, 2-18:1) → 1-acylglycerophosphocholine (18:1) + cardiolipin (1-18:1, 2-18:1, 3-18:0, 4-16:1)  (mitochondrial membrane)
   Genes: TAZ1 [YPR140W]

12576. MLCL (2-18:1, 3-16:0, 4-16:1):PC (1-18:1, 2-16:1) acyltransferase, mitochondrial membrane (r_2671_rvs)
   cardiolipin (1-16:1, 2-18:1, 3-16:0, 4-16:1) + 1-acylglycerophosphocholine (18:1) → monolysocardiolipin (2-18:1, 3-16:0, 4-16:1) + phosphatidylcholine (1-18:1, 2-16:1)  (mitochondrial membrane)
   Genes: TAZ1 [YPR140W]

12577. MLCL (2-18:1, 3-16:0, 4-16:1):PC (1-16:1, 2-16:1) acyltransferase, mitochondrial membrane (r_2669_fwd)
   monolysocardiolipin (2-18:1, 3-16:0, 4-16:1) + phosphatidylcholine (1-16:1, 2-16:1) → cardiolipin (1-16:1, 2-18:1, 3-16:0, 4-16:1) + 1-acylglycerophosphocholine (16:1)  (mitochondrial membrane)
   Genes: TAZ1 [YPR140W]

12578. MLCL (2-18:1, 3-16:0, 4-16:1):PC (1-16:0, 2-16:1) acyltransferase, mitochondrial membrane (r_2668_rvs)
   cardiolipin (1-16:1, 2-18:1, 3-16:0, 4-16:1) + 1-acylglycerophosphocholine (16:0) → monolysocardiolipin (2-18:1, 3-16:0, 4-16:1) + phosphatidylcholine (1-16:0, 2-16:1)  (mitochondrial membrane)
   Genes: TAZ1 [YPR140W]

12579. MLCL (2-18:1, 3-16:0, 4-16:1):PC (1-18:0, 2-16:1) acyltransferase, mitochondrial membrane (r_2670_fwd)
   monolysocardiolipin (2-18:1, 3-16:0, 4-16:1) + phosphatidylcholine (1-18:0, 2-16:1) → cardiolipin (1-16:1, 2-18:1, 3-16:0, 4-16:1) + 1-acylglycerophosphocholine (18:0)  (mitochondrial membrane)
   Genes: TAZ1 [YPR140W]

12580. MLCL (2-18:1, 3-16:0, 4-16:1):PC (1-16:1, 2-16:1) acyltransferase, mitochondrial membrane (r_2669_rvs)
   cardiolipin (1-16:1, 2-18:1, 3-16:0, 4-16:1) + 1-acylglycerophosphocholine (16:1) → monolysocardiolipin (2-18:1, 3-16:0, 4-16:1) + phosphatidylcholine (1-16:1, 2-16:1)  (mitochondrial membrane)
   Genes: TAZ1 [YPR140W]

12581. MLCL (2-18:1, 3-16:0, 4-16:1):PC (1-18:1, 2-16:1) acyltransferase, mitochondrial membrane (r_2671_fwd)
   monolysocardiolipin (2-18:1, 3-16:0, 4-16:1) + phosphatidylcholine (1-18:1, 2-16:1) → cardiolipin (1-16:1, 2-18:1, 3-16:0, 4-16:1) + 1-acylglycerophosphocholine (18:1)  (mitochondrial membrane)
   Genes: TAZ1 [YPR140W]

12582. MLCL (2-18:1, 3-16:0, 4-16:1):PC (1-18:1, 2-18:1) acyltransferase, mitochondrial membrane (r_2675_rvs)
   1-acylglycerophosphocholine (18:1) + cardiolipin (1-18:1, 2-18:1, 3-16:0, 4-16:1) → monolysocardiolipin (2-18:1, 3-16:0, 4-16:1) + phosphatidylcholine (1-18:1, 2-18:1)  (mitochondrial membrane)
   Genes: TAZ1 [YPR140W]

12583. MLCL (2-18:1, 3-16:0, 4-16:1):PC (1-16:0, 2-18:1) acyltransferase, mitochondrial membrane (r_2672_fwd)
   monolysocardiolipin (2-18:1, 3-16:0, 4-16:1) + phosphatidylcholine (1-16:0, 2-18:1) → 1-acylglycerophosphocholine (16:0) + cardiolipin (1-18:1, 2-18:1, 3-16:0, 4-16:1)  (mitochondrial membrane)
   Genes: TAZ1 [YPR140W]

12584. MLCL (2-18:1, 3-16:0, 4-16:1):PC (1-16:0, 2-18:1) acyltransferase, mitochondrial membrane (r_2672_rvs)
   1-acylglycerophosphocholine (16:0) + cardiolipin (1-18:1, 2-18:1, 3-16:0, 4-16:1) → monolysocardiolipin (2-18:1, 3-16:0, 4-16:1) + phosphatidylcholine (1-16:0, 2-18:1)  (mitochondrial membrane)
   Genes: TAZ1 [YPR140W]

12585. MLCL (2-18:1, 3-16:0, 4-16:1):PC (1-16:1, 2-18:1) acyltransferase, mitochondrial membrane (r_2673_fwd)
   monolysocardiolipin (2-18:1, 3-16:0, 4-16:1) + phosphatidylcholine (1-16:1, 2-18:1) → 1-acylglycerophosphocholine (16:1) + cardiolipin (1-18:1, 2-18:1, 3-16:0, 4-16:1)  (mitochondrial membrane)
   Genes: TAZ1 [YPR140W]

12586. MLCL (2-18:1, 3-16:0, 4-16:1):PC (1-16:1, 2-18:1) acyltransferase, mitochondrial membrane (r_2673_rvs)
   1-acylglycerophosphocholine (16:1) + cardiolipin (1-18:1, 2-18:1, 3-16:0, 4-16:1) → monolysocardiolipin (2-18:1, 3-16:0, 4-16:1) + phosphatidylcholine (1-16:1, 2-18:1)  (mitochondrial membrane)
   Genes: TAZ1 [YPR140W]

12587. MLCL (2-18:1, 3-16:1, 4-16:1):PC (1-16:1, 2-18:1) acyltransferase, mitochondrial membrane (r_2681_fwd)
   monolysocardiolipin (2-18:1, 3-16:1, 4-16:1) + phosphatidylcholine (1-16:1, 2-18:1) → 1-acylglycerophosphocholine (16:1) + cardiolipin (1-18:1, 2-18:1, 3-16:1, 4-16:1)  (mitochondrial membrane)
   Genes: TAZ1 [YPR140W]

12588. MLCL (2-18:1, 3-16:1, 4-16:1):PC (1-16:1, 2-18:1) acyltransferase, mitochondrial membrane (r_2681_rvs)
   1-acylglycerophosphocholine (16:1) + cardiolipin (1-18:1, 2-18:1, 3-16:1, 4-16:1) → monolysocardiolipin (2-18:1, 3-16:1, 4-16:1) + phosphatidylcholine (1-16:1, 2-18:1)  (mitochondrial membrane)
   Genes: TAZ1 [YPR140W]

12589. MLCL (2-18:1, 3-16:1, 4-16:1):PC (1-16:0, 2-18:1) acyltransferase, mitochondrial membrane (r_2680_fwd)
   monolysocardiolipin (2-18:1, 3-16:1, 4-16:1) + phosphatidylcholine (1-16:0, 2-18:1) → 1-acylglycerophosphocholine (16:0) + cardiolipin (1-18:1, 2-18:1, 3-16:1, 4-16:1)  (mitochondrial membrane)
   Genes: TAZ1 [YPR140W]

12590. MLCL (2-18:1, 3-16:1, 4-16:1):PC (1-16:0, 2-18:1) acyltransferase, mitochondrial membrane (r_2680_rvs)
   1-acylglycerophosphocholine (16:0) + cardiolipin (1-18:1, 2-18:1, 3-16:1, 4-16:1) → monolysocardiolipin (2-18:1, 3-16:1, 4-16:1) + phosphatidylcholine (1-16:0, 2-18:1)  (mitochondrial membrane)
   Genes: TAZ1 [YPR140W]

12591. MLCL (2-18:1, 3-16:1, 4-16:1):PC (1-18:0, 2-18:1) acyltransferase, mitochondrial membrane (r_2682_fwd)
   monolysocardiolipin (2-18:1, 3-16:1, 4-16:1) + phosphatidylcholine (1-18:0, 2-18:1) → 1-acylglycerophosphocholine (18:0) + cardiolipin (1-18:1, 2-18:1, 3-16:1, 4-16:1)  (mitochondrial membrane)
   Genes: TAZ1 [YPR140W]

12592. MLCL (2-18:1, 3-16:0, 4-16:1):PC (1-18:0, 2-18:1) acyltransferase, mitochondrial membrane (r_2674_rvs)
   1-acylglycerophosphocholine (18:0) + cardiolipin (1-18:1, 2-18:1, 3-16:0, 4-16:1) → monolysocardiolipin (2-18:1, 3-16:0, 4-16:1) + phosphatidylcholine (1-18:0, 2-18:1)  (mitochondrial membrane)
   Genes: TAZ1 [YPR140W]

12593. MLCL (2-18:1, 3-18:0, 4-16:1):PC (1-18:0, 2-18:1) acyltransferase, mitochondrial membrane (r_2690_fwd)
   monolysocardiolipin (2-18:1, 3-18:0, 4-16:1) + phosphatidylcholine (1-18:0, 2-18:1) → 1-acylglycerophosphocholine (18:0) + cardiolipin (1-18:1, 2-18:1, 3-18:0, 4-16:1)  (mitochondrial membrane)
   Genes: TAZ1 [YPR140W]

12594. MLCL (2-18:1, 3-16:1, 4-16:1):PC (1-18:0, 2-18:1) acyltransferase, mitochondrial membrane (r_2682_rvs)
   1-acylglycerophosphocholine (18:0) + cardiolipin (1-18:1, 2-18:1, 3-16:1, 4-16:1) → monolysocardiolipin (2-18:1, 3-16:1, 4-16:1) + phosphatidylcholine (1-18:0, 2-18:1)  (mitochondrial membrane)
   Genes: TAZ1 [YPR140W]

12595. MLCL (2-18:1, 3-18:1, 4-16:1):PC (1-18:0, 2-18:1) acyltransferase, mitochondrial membrane (r_2698_fwd)
   monolysocardiolipin (2-18:1, 3-18:1, 4-16:1) + phosphatidylcholine (1-18:0, 2-18:1) → 1-acylglycerophosphocholine (18:0) + cardiolipin (1-18:1, 2-18:1, 3-18:1, 4-16:1)  (mitochondrial membrane)
   Genes: TAZ1 [YPR140W]

12596. MLCL (2-18:1, 3-18:0, 4-16:1):PC (1-18:0, 2-16:1) acyltransferase, mitochondrial membrane (r_2686_rvs)
   cardiolipin (1-16:1, 2-18:1, 3-18:0, 4-16:1) + 1-acylglycerophosphocholine (18:0) → monolysocardiolipin (2-18:1, 3-18:0, 4-16:1) + phosphatidylcholine (1-18:0, 2-16:1)  (mitochondrial membrane)
   Genes: TAZ1 [YPR140W]

12597. MLCL (2-18:1, 3-18:0, 4-16:1):PC (1-16:0, 2-16:1) acyltransferase, mitochondrial membrane (r_2684_fwd)
   monolysocardiolipin (2-18:1, 3-18:0, 4-16:1) + phosphatidylcholine (1-16:0, 2-16:1) → cardiolipin (1-16:1, 2-18:1, 3-18:0, 4-16:1) + 1-acylglycerophosphocholine (16:0)  (mitochondrial membrane)
   Genes: TAZ1 [YPR140W]

12598. CL (1-16:1, 2-18:1, 3-18:0, 4-16:1) phospholipase (3-position), mitochondrial membrane (r_2618)
   H2O + cardiolipin (1-16:1, 2-18:1, 3-18:0, 4-16:1) → H+ + stearate + monolysocardiolipin (1-16:1, 2-18:1, 4-16:1)  (mitochondrial membrane)
   Genes: CLD1 [YGR110W]

12599. MLCL (2-18:1, 3-18:0, 4-16:1):PC (1-16:0, 2-16:1) acyltransferase, mitochondrial membrane (r_2684_rvs)
   cardiolipin (1-16:1, 2-18:1, 3-18:0, 4-16:1) + 1-acylglycerophosphocholine (16:0) → monolysocardiolipin (2-18:1, 3-18:0, 4-16:1) + phosphatidylcholine (1-16:0, 2-16:1)  (mitochondrial membrane)
   Genes: TAZ1 [YPR140W]

12600. MLCL (2-18:1, 3-18:0, 4-16:1):PC (1-16:1, 2-16:1) acyltransferase, mitochondrial membrane (r_2685_fwd)
   monolysocardiolipin (2-18:1, 3-18:0, 4-16:1) + phosphatidylcholine (1-16:1, 2-16:1) → cardiolipin (1-16:1, 2-18:1, 3-18:0, 4-16:1) + 1-acylglycerophosphocholine (16:1)  (mitochondrial membrane)
   Genes: TAZ1 [YPR140W]

12601. MLCL (2-18:1, 3-18:0, 4-16:1):PC (1-16:1, 2-16:1) acyltransferase, mitochondrial membrane (r_2685_rvs)
   cardiolipin (1-16:1, 2-18:1, 3-18:0, 4-16:1) + 1-acylglycerophosphocholine (16:1) → monolysocardiolipin (2-18:1, 3-18:0, 4-16:1) + phosphatidylcholine (1-16:1, 2-16:1)  (mitochondrial membrane)
   Genes: TAZ1 [YPR140W]

12602. MLCL (2-18:1, 3-18:0, 4-16:1):PC (1-18:0, 2-16:1) acyltransferase, mitochondrial membrane (r_2686_fwd)
   monolysocardiolipin (2-18:1, 3-18:0, 4-16:1) + phosphatidylcholine (1-18:0, 2-16:1) → cardiolipin (1-16:1, 2-18:1, 3-18:0, 4-16:1) + 1-acylglycerophosphocholine (18:0)  (mitochondrial membrane)
   Genes: TAZ1 [YPR140W]

12603. MLCL (2-18:1, 3-18:0, 4-16:1):PC (1-18:1, 2-16:1) acyltransferase, mitochondrial membrane (r_2687_rvs)
   cardiolipin (1-16:1, 2-18:1, 3-18:0, 4-16:1) + 1-acylglycerophosphocholine (18:1) → monolysocardiolipin (2-18:1, 3-18:0, 4-16:1) + phosphatidylcholine (1-18:1, 2-16:1)  (mitochondrial membrane)
   Genes: TAZ1 [YPR140W]

12604. MLCL (2-18:1, 3-18:0, 4-16:1):PC (1-18:1, 2-16:1) acyltransferase, mitochondrial membrane (r_2687_fwd)
   monolysocardiolipin (2-18:1, 3-18:0, 4-16:1) + phosphatidylcholine (1-18:1, 2-16:1) → cardiolipin (1-16:1, 2-18:1, 3-18:0, 4-16:1) + 1-acylglycerophosphocholine (18:1)  (mitochondrial membrane)
   Genes: TAZ1 [YPR140W]

12605. MLCL (2-18:1, 3-16:1, 4-16:1):PC (1-18:1, 2-18:1) acyltransferase, mitochondrial membrane (r_2683_rvs)
   1-acylglycerophosphocholine (18:1) + cardiolipin (1-18:1, 2-18:1, 3-16:1, 4-16:1) → monolysocardiolipin (2-18:1, 3-16:1, 4-16:1) + phosphatidylcholine (1-18:1, 2-18:1)  (mitochondrial membrane)
   Genes: TAZ1 [YPR140W]

12606. MLCL (2-18:1, 3-18:1, 4-16:1):PC (1-18:1, 2-18:1) acyltransferase, mitochondrial membrane (r_2699_fwd)
   monolysocardiolipin (2-18:1, 3-18:1, 4-16:1) + phosphatidylcholine (1-18:1, 2-18:1) → 1-acylglycerophosphocholine (18:1) + cardiolipin (1-18:1, 2-18:1, 3-18:1, 4-16:1)  (mitochondrial membrane)
   Genes: TAZ1 [YPR140W]

12607. MLCL (2-18:1, 3-18:0, 4-16:1):PC (1-18:1, 2-18:1) acyltransferase, mitochondrial membrane (r_2691_rvs)
   1-acylglycerophosphocholine (18:1) + cardiolipin (1-18:1, 2-18:1, 3-18:0, 4-16:1) → monolysocardiolipin (2-18:1, 3-18:0, 4-16:1) + phosphatidylcholine (1-18:1, 2-18:1)  (mitochondrial membrane)
   Genes: TAZ1 [YPR140W]

12608. MLCL (2-18:1, 3-18:0, 4-16:1):PC (1-16:0, 2-18:1) acyltransferase, mitochondrial membrane (r_2688_fwd)
   monolysocardiolipin (2-18:1, 3-18:0, 4-16:1) + phosphatidylcholine (1-16:0, 2-18:1) → 1-acylglycerophosphocholine (16:0) + cardiolipin (1-18:1, 2-18:1, 3-18:0, 4-16:1)  (mitochondrial membrane)
   Genes: TAZ1 [YPR140W]